# Vitamin B6 metabolism - Lysobacter enzymogenes C3
KEGG pathway lez00750
Organism: Lysobacter enzymogenes C3 (Prokaryotes > Bacteria > other Gammaproteobacteria > Lysobacter)
The steps and any description are KEGG's general ones. This genome's genes are matched to them by orthology.
Class: Metabolism > Metabolism of cofactors and vitamins

[Pyridoxal phosphate biosynthesis, erythrose-4P => pyridoxal-P (module M00124, partly present)]
Step 1: D-Erythrose 4-phosphate <=> 4-Phospho-D-erythronate. Reaction R01825. No gene is listed for this step.
Step 2: 4-Phospho-D-erythronate <=> 2-Oxo-3-hydroxy-4-phosphobutanoate. Reaction R04210. No gene is listed for this step.
Step 3: 2-Oxo-3-hydroxy-4-phosphobutanoate <=> O-Phospho-4-hydroxy-L-threonine. O-Phospho-4-hydroxy-L-threonine + 2-Oxoglutarate <=> 2-Oxo-3-hydroxy-4-phosphobutanoate + L-Glutamate (R05085, EC 2.6.1.52). Catalysed by phosphoserine aminotransferase: serC (GLE_2984).
Step 4: O-Phospho-4-hydroxy-L-threonine => 2-Amino-3-oxo-4-phosphonooxybutyrate. O-Phospho-4-hydroxy-L-threonine + NAD+ <=> 2-Amino-3-oxo-4-phosphonooxybutyrate + NADH + H+ (R05681, EC 1.1.1.262). Catalysed by 4-hydroxythreonine-4-phosphate dehydrogenase: pdxA (GLE_3912).
Step 5: 2-Amino-3-oxo-4-phosphonooxybutyrate => 3-Amino-2-oxopropyl phosphate. 2-Amino-3-oxo-4-phosphonooxybutyrate <=> 3-Amino-2-oxopropyl phosphate + CO2 (R07406, EC 1.1.1.262). Catalysed by 4-hydroxythreonine-4-phosphate dehydrogenase: pdxA.
Step 6: 3-Amino-2-oxopropyl phosphate => Pyridoxine phosphate. 3-Amino-2-oxopropyl phosphate + 1-Deoxy-D-xylulose 5-phosphate <=> Pyridoxine phosphate + Orthophosphate + 2 H2O (R05838, EC 2.6.99.2). Catalysed by pyridoxine 5-phosphate synthase: pdxJ (GLE_5323).
Step 7: Pyridoxine phosphate => Pyridoxal phosphate. Pyridoxine phosphate + Oxygen <=> Hydrogen peroxide + Pyridoxal phosphate (R00278, EC 1.4.3.5). Catalysed by pyridoxamine 5'-phosphate oxidase: pdxH (GLE_1154).

[Further reactions]
* O-Phospho-4-hydroxy-L-threonine => 4-Hydroxy-L-threonine. O-Phospho-4-hydroxy-L-threonine + H2O <=> 4-Hydroxy-L-threonine + Orthophosphate (R05086, EC 4.2.3.1). Catalysed by threonine synthase: thrC (GLE_0827).
* Pyridoxine <=> Pyridoxal. Pyridoxine + Oxygen <=> Pyridoxal + Hydrogen peroxide (R01711, EC 1.4.3.5). Catalysed by pyridoxamine 5'-phosphate oxidase: pdxH.
* Pyridoxamine phosphate => Pyridoxal phosphate. Pyridoxamine phosphate + H2O + Oxygen <=> Pyridoxal phosphate + Ammonia + Hydrogen peroxide (R00277, EC 1.4.3.5). Catalysed by pyridoxamine 5'-phosphate oxidase: pdxH.
* Pyridoxamine <=> Pyridoxal. Pyridoxamine + H2O + Oxygen <=> Pyridoxal + Ammonia + Hydrogen peroxide (R01710, EC 1.4.3.5). Catalysed by pyridoxamine 5'-phosphate oxidase: pdxH.
